Path2Models BMID000000140724: genome-scale metabolic model of Bacillus amyloliquefaciens subsp. plantarum CAU B946
Generated automatically from KEGG and MetaCyc with the SuBliMinaL Toolbox for the Path2Models project (PMID 24180668). The file also holds 991 placeholder transport steps without genes, one for each metabolite, which are not listed.

The model has 1028 reactions, 1924 metabolites and 670 genes. Metabolites by compartment: intracellular 946, extracellular 945, biomass 33.
The model assigns no subsystems; reactions are grouped by the KEGG pathway of their KEGG reaction, so a group may be only a fragment of its pathway. Arrows are two-way because the pipeline did not curate directions.

Subsystems (reactions, genes):
- Purine metabolism: 80, 64
- Pyrimidine metabolism: 67, 48
- Fatty acid biosynthesis: 43, 25
- Arginine and proline metabolism: 43, 38
- Glycolysis / Gluconeogenesis: 42, 47
- Cysteine and methionine metabolism: 42, 35
- Amino sugar and nucleotide sugar metabolism: 38, 42
- Pyruvate metabolism: 35, 51
- Alanine, aspartate and glutamate metabolism: 31, 35
- Pentose phosphate pathway: 30, 24
- Phenylalanine, tyrosine and tryptophan biosynthesis: 30, 22
- Carbon fixation pathways in prokaryotes: 29, 54
- Methane metabolism: 27, 40
- Glycine, serine and threonine metabolism: 27, 34
- Folate biosynthesis: 27, 18
- Citrate cycle (TCA cycle): 26, 31
- Galactose metabolism: 25, 19
- Starch and sucrose metabolism: 24, 24
- Valine, leucine and isoleucine degradation: 24, 26
- Reactions with no subsystem: 24, 47
- Glyoxylate and dicarboxylate metabolism: 24, 28
- Valine, leucine and isoleucine biosynthesis: 24, 13
- Aminoacyl-tRNA biosynthesis: 24, 25
- Propanoate metabolism: 23, 25
- One carbon pool by folate: 23, 16
- Glycerophospholipid metabolism: 22, 20
- Butanoate metabolism: 21, 33
- Fatty acid degradation: 19, 12
- Pantothenate and CoA biosynthesis: 19, 21
- Carbon fixation in photosynthetic organisms: 18, 20
- Porphyrin and chlorophyll metabolism: 18, 20
- Inositol phosphate metabolism: 17, 14
- Terpenoid backbone biosynthesis: 17, 14
- Ubiquinone and other terpenoid-quinone biosynthesis: 17, 14
- Nitrogen metabolism: 17, 22
- Lysine biosynthesis: 17, 18
- Nicotinate and nicotinamide metabolism: 16, 11
- Biotin metabolism: 16, 18
- Fructose and mannose metabolism: 15, 18
- Histidine metabolism: 15, 14
- Thiamine metabolism: 15, 14
- Fatty acid elongation: 14, 6
- Peptidoglycan biosynthesis: 14, 11
- Pentose and glucuronate interconversions: 13, 13
- Sulfur metabolism: 13, 11
- Glutathione metabolism: 12, 8
- Glycerolipid metabolism: 11, 10
- Selenocompound metabolism: 10, 13
- Riboflavin metabolism: 9, 5
- Vitamin B6 metabolism: 9, 5
- Tyrosine metabolism: 8, 8
- Phenylalanine metabolism: 8, 7
- Streptomycin biosynthesis: 8, 9
- Lysine degradation: 7, 9
- D-Glutamine and D-glutamate metabolism: 7, 12
- beta-Alanine metabolism: 7, 6
- Biosynthesis of unsaturated fatty acids: 6, 14
- Tryptophan metabolism: 6, 11
- C5-Branched dibasic acid metabolism: 6, 9
- Benzoate degradation: 5, 8
- Aminobenzoate degradation: 5, 7
- Synthesis and degradation of ketone bodies: 5, 8
- Cyanoamino acid metabolism: 5, 8
- Taurine and hypotaurine metabolism: 5, 11
- D-Alanine metabolism: 4, 6
- Polyketide sugar unit biosynthesis: 4, 4
- Lipoic acid metabolism: 4, 3
- Biosynthesis of siderophore group nonribosomal peptides: 3, 4
- Glucosinolate biosynthesis: 3, 3
- D-Arginine and D-ornithine metabolism: 3, 1
- Arachidonic acid metabolism: 3, 3
- Sphingolipid metabolism: 3, 2
- Chloroalkane and chloroalkene degradation: 3, 4
- Carotenoid biosynthesis: 3, 1
- Ascorbate and aldarate metabolism: 2, 3
- Penicillin and cephalosporin biosynthesis: 2, 2
- Novobiocin biosynthesis: 2, 4
- Isoquinoline alkaloid biosynthesis: 2, 3
- Tropane, piperidine and pyridine alkaloid biosynthesis: 2, 3
- Naphthalene degradation: 2, 3
- Sesquiterpenoid and triterpenoid biosynthesis: 2, 1
- Primary bile acid biosynthesis: 2, 1
- Retinol metabolism: 2, 3
- Atrazine degradation: 1, 3
- Caprolactam degradation: 1, 1
- Dioxin degradation: 1, 1
- Benzoxazinoid biosynthesis: 1, 1
- Butirosin and neomycin biosynthesis: 1, 1
- Biosynthesis of vancomycin group antibiotics: 1, 1
- Tetracycline biosynthesis: 1, 6
- Aflatoxin biosynthesis: 1, 6
- Chlorocyclohexane and chlorobenzene degradation: 1, 1
- Zeatin biosynthesis: 1, 1
- N-Glycan biosynthesis: 1, 1
- Xylene degradation: 1, 1
- Phosphonate and phosphinate metabolism: 1, 1
- Biosynthesis of ansamycins: 1, 1
- Geraniol degradation: 1, 1
- Nitrotoluene degradation: 1, 1

Biomass reaction BIOMASS_REACTION: glycine + L-tyrosine zwitterion + L-aspartate(1-) + L-lysinium(1+) + L-threonine zwitterion + L-isoleucine zwitterion + L-leucine zwitterion + L-valine zwitterion + L-argininium(1+) + L-asparagine zwitterion + glutamate(1-) + L-glutamine zwitterion + L-proline + L-histidine zwitterion + L-alanine zwitterion + L-serine + L-cysteine zwitterion + L-methionine zwitterion + L-phenylalanine + L-tryptophan zwitterion + AMP + GMP(3-) + CMP + UMP(2-) + dAMP + dGMP(2-) + dCMP(2-) + dTMP + glycogen + ATP => ADP + phosphate + biomass